One subsystem of 45979.5 (emmamglass/ProbioticsAndWomensHealth), a genome-scale metabolic model of Nocardia pseudobrasiliensis: 6 reactions and 12 genes.
The model file names no subsystems; reactions are grouped by the subsystem or pathway that their identifiers have in BiGG, VMH, KEGG or MetaCyc, so a group may be only a fragment of its pathway.
Gene identifiers with a prefix, such as frp:AX769_07395, appear to be sequence matches in KEGG and can belong to other species.

reaction | equation | compartment | EC | gene rule | PMID
cis-Aconitate carboxy-lyase | cis-Aconitate + H+ -> Itaconate + CO2 | cytosol | 4.1.1.6 | frp:AX769_07395 or micc:AUP74_02947 | -
Itaconate--CoA ligase (ADP-forming) | ATP + CoA + Itaconate <-> Itaconyl-CoA + ADP + Phosphate | cytosol | 6.2.1.5 | nfa:NFA_49900 or ntp:CRH09_35615 | -
Succinyl-CoA:citramalate CoA-transferase | Succinyl-CoA + Itaconate <-> Succinate + Itaconyl-CoA | cytosol | 2.8.3.20, 2.8.3.7 | salb:XNR_0226 or pfla:Pflav_047640 | -
Succinyl-CoA:citramalate CoA-transferase | S-Citramalate + Succinyl-CoA <-> L-Citramalyl-CoA + Succinate | cytosol | 2.8.3.7 | cau:Caur_0178 or salb:XNR_0226 or rrs:RoseRS_4175 or pfla:Pflav_047640 or app:CAP2UW1_2505 | -
(3S)-Citramalyl-Coa Hydro-Lyase (Itaconyl-Coa-Forming) | L-Citramalyl-CoA <-> H2O + Itaconyl-CoA | cytosol | 4.2.1.56 | sbh:SBI_09088 or moy:CVS54_01932 | -
(3S)-Citramalyl-Coa Pyruvate-Lyase (Acetyl-Coa-Forming) | L-Citramalyl-CoA <-> Pyruvate + Acetyl-CoA | cytosol | 4.1.3.24, 4.1.3.25 | strm:M444_14915 | -

Subsystem: C5-Branched dibasic acid metabolism